# Cardiolipin Biosynthesis CL(20:3(5Z,8Z,11Z)/20:4(5Z,8Z,11Z,14Z)/20:4(8Z,11Z,14Z,17Z)/20:4(8Z,11Z,14Z,17Z)) (SMP0086688, PW087707)

Organism: Caenorhabditis elegans
Category: Metabolic

## Steps
1. NADH + Dihydroxyacetone phosphate + Hydrogen Ion => NAD + Glycerol 3-phosphate; catalysed by Glycerol-3-phosphate dehydrogenase [NAD(+)], cytoplasmic (gpdh-2)
2. Meadoyl-CoA + Glycerol 3-phosphate => Coenzyme A + LPA(20:3(5Z,8Z,11Z)/0:0); catalysed by Probable glycerol-3-phosphate acyltransferase, mitochondrial (acl-6)
3. Arachidonyl-CoA + LPA(20:3(5Z,8Z,11Z)/0:0) => Coenzyme A + PA(20:3(5Z,8Z,11Z)/20:4(5Z,8Z,11Z,14Z)); catalysed by Putative 1-acyl-sn-glycerol-3-phosphate acyltransferase acl-1 (acl-1)
4. Transport: PA(20:3(5Z,8Z,11Z)/20:4(5Z,8Z,11Z,14Z)) [Mitochondrial Outer Membrane] => PA(20:3(5Z,8Z,11Z)/20:4(5Z,8Z,11Z,14Z)) [Mitochondrial Inner Membrane]
5. PA(20:3(5Z,8Z,11Z)/20:4(5Z,8Z,11Z,14Z)) + Cytidine triphosphate => CDP-DG(20:3(5Z,8Z,11Z)/20:4(5Z,8Z,11Z,14Z)) + Pyrophosphate; catalysed by Phosphatidate cytidylyltransferase (cdgs-1); EC 2.7.7.41
6. CDP-DG(20:3(5Z,8Z,11Z)/20:4(5Z,8Z,11Z,14Z)) + Glycerol 3-phosphate => Cytidine monophosphate + PGP(20:3(5Z,8Z,11Z)/20:4(5Z,8Z,11Z,14Z)); catalysed by CDP-diacylglycerol--glycerol-3-phosphate 3-phosphatidyltransferase (pgs-1); EC 2.7.8.5
7. Water + PGP(20:3(5Z,8Z,11Z)/20:4(5Z,8Z,11Z,14Z)) => PG(20:3(5Z,8Z,11Z)/20:4(5Z,8Z,11Z,14Z)) + Phosphate; catalysed by Uncharacterized protein (F13D11.3)
8. PG(20:3(5Z,8Z,11Z)/20:4(5Z,8Z,11Z,14Z)) + CDP-DG(20:4(8Z,11Z,14Z,17Z)/20:4(8Z,11Z,14Z,17Z)) => Cytidine monophosphate + CL(20:3(5Z,8Z,11Z)/20:4(5Z,8Z,11Z,14Z)/20:4(8Z,11Z,14Z,17Z)/20:4(8Z,11Z,14Z,17Z)); catalysed by Probable cardiolipin synthase (CMP-forming) (crls-1)

## Linked pathways
Glycolysis via Dihydroxyacetone phosphate

## Proteins
Probable glycerol-3-phosphate dehydrogenase 2 (gpdh-2, P34517); Probable cardiolipin synthase (CMP-forming) (crls-1, O01916); Uncharacterized protein (F13D11.3, Q19388); CDP-diacylglycerol--glycerol-3-phosphate 3-phosphatidyltransferase (pgs-1, Q9BL79); Phosphatidate cytidylyltransferase (cdgs-1, P53439); Putative 1-acyl-sn-glycerol-3-phosphate acyltransferase acl-1 (acl-1, Q93841); Probable glycerol-3-phosphate acyltransferase, mitochondrial (acl-6, Q22949)

## Metabolites
Arachidonyl-CoA; CDP-DG(20:3(5Z,8Z,11Z)/20:4(5Z,8Z,11Z,14Z)); CDP-DG(20:4(8Z,11Z,14Z,17Z)/20:4(8Z,11Z,14Z,17Z)); CL(20:3(5Z,8Z,11Z)/20:4(5Z,8Z,11Z,14Z)/20:4(8Z,11Z,14Z,17Z)/20:4(8Z,11Z,14Z,17Z)); Coenzyme A; Cytidine monophosphate; Cytidine triphosphate; Dihydroxyacetone phosphate; Glycerol 3-phosphate; Hydrogen Ion; LPA(20:3(5Z,8Z,11Z)/0:0); Meadoyl-CoA; NAD; NADH; PA(20:3(5Z,8Z,11Z)/20:4(5Z,8Z,11Z,14Z)); PG(20:3(5Z,8Z,11Z)/20:4(5Z,8Z,11Z,14Z)); PGP(20:3(5Z,8Z,11Z)/20:4(5Z,8Z,11Z,14Z)); Phosphate; Pyrophosphate; Water

## Description
Cardiolipin (CL) is an important component of the inner mitochondrial membrane where it constitutes about 20% of the total lipid composition. It is essential for the optimal function of numerous enzymes that are involved in mitochondrial energy metabolism (Wikipedia). Cardiolipin biosynthesis occurs mainly in the mitochondria, but there also exists an alternative synthesis route for CDP-diacylglycerol that takes place in the endoplasmic reticulum. This second route may supplement this pathway. All membrane-localized enzymes are coloured dark green in the image. First, dihydroxyacetone phosphate (or glycerone phosphate) from glycolysis is used by the cytosolic enzyme glycerol-3-phosphate dehydrogenase [NAD(+)] to synthesize sn-glycerol 3-phosphate. Second, the mitochondrial outer membrane enzyme glycerol-3-phosphate acyltransferase esterifies an acyl-group to the sn-1 position of sn-glycerol 3-phosphate to form 1-acyl-sn-glycerol 3-phosphate (lysophosphatidic acid or LPA). Third, the enzyme 1-acyl-sn-glycerol-3-phosphate acyltransferase converts LPA into phosphatidic acid (PA or 1,2-diacyl-sn-glycerol 3-phosphate) by esterifying an acyl-group to the sn-2 position of the glycerol backbone. PA is then transferred to the inner mitochondrial membrane to continue cardiolipin synthesis. Fourth, magnesium-dependent phosphatidate cytidylyltransferase catalyzes the conversion of PA into CDP-diacylglycerol. Fifth, CDP-diacylglycerol--glycerol-3-phosphate 3-phosphatidyltransferase synthesizes phosphatidylglycerophosphate (PGP). Sixth, phosphatidylglycerophosphatase and protein-tyrosine phosphatase dephosphorylates PGP to form phosphatidylglycerol (PG). Last, cardiolipin synthase catalyzes the synthesis of cardiolipin by transferring a phosphatidyl group from a second CDP-diacylglycerol to PG.